AGORA2 Salmonella enterica subsp enterica serovar Agona str 02 O 05: Drug metabolism
Organism: Salmonella enterica subsp enterica serovar Agona str 02 O 05
11 reactions and 2 genes.

- 5-Aminosalicylic Acid (Mesalamine) + Acetyl-CoA → N-Acetyl-5-Aminosalicylic Acid + CoA in the cytosol. 5-aminosalicylic acid acetylation, encoded by 1265665.3.3574_48.peg.
- Chloramphenicol [periplasm] + H+ [cytosol] + NADPH [cytosol] ⇌ H2O [cytosol] + NADP+ [cytosol] + Nitrosochloramphenicol [periplasm]. Chloramphenicol Microbiota nitroreduction, periplasmatic, no gene assigned.
- 4 H+ [cytosol] + 0.5 O2 [cytosol] + Ubiquinol-8 [cytosol] → H2O [cytosol] + 4 H+ [periplasm] + Ubiquinone-8 [cytosol]. Cytochrome Cbb3 oxidase (Ubiquinol), periplasmatic, no gene assigned.
- Clonazepam [periplasm] + 3 H+ [cytosol] + 3 NADPH [cytosol] ⇌ 7-Aminoclonazepam [periplasm] + 2 H2O [cytosol] + 3 NADP+ [cytosol]. Clonazepam Microbiota nitroreduction, periplasmatic, no gene assigned.
- 5-Fluorocytosine + H2O + H+ → 5-Fluorouracil + Ammonium in the cytosol. Cytosine Deaminase (5-Fluorocytosine), encoded by 1265665.3.84.peg.
- ATP [cytosol] + H2O [cytosol] + potassium [periplasm] → ADP [cytosol] + H+ [periplasm] + potassium [cytosol] + phosphate [cytosol]. H+/K+ Gastric/Non-Gastric P-ATPase And ABC ATPase, periplasmatic (EC 3.6.3.10, 3.6.3.12), no gene assigned.
- Acetyl-CoA + Isoniazid ⇌ N-Acetylisoniazid + CoA in the cytosol. 5-aminosalicylic acid acetylation, encoded by 1265665.3.3574_48.peg.
- 3 H+ [periplasm] + 3 NADPH [cytosol] + Nitrazepam, Benzalin, Neozepam [periplasm] ⇌ 7-Amino Nitrozepam [periplasm] + 2 H2O [periplasm] + 3 NADP+ [cytosol]. Nitrazepam Microbiota nitroreduction, periplasmatic, no gene assigned.
- 2-Demethylmenaquinol 8 [cytosol] + selenate [periplasm] → 2-Demethylmenaquinone 8 [cytosol] + H2O [periplasm] + selenite [periplasm]. Selenate reductase (2-demethylmenaquinone), periplasmatic, no gene assigned.
- Menaquinol 8 [cytosol] + selenate [periplasm] → H2O [periplasm] + Menaquinone 8 [cytosol] + selenite [periplasm]. Selenate reductase (Menaquinol), periplasmatic, no gene assigned.
- 2 H+ [periplasm] + NADH [cytosol] + NADP+ [cytosol] → 2 H+ [cytosol] + NAD+ [cytosol] + NADPH [cytosol]. NAD(P) transhydrogenase, periplasmatic (EC 1.6.1.1), no gene assigned.